One subsystem of model_modified (SysBioChalmers/EnzymeConstrained_humanModels), a genome-scale metabolic model of Homo sapiens: 29 reactions and 29 genes.

- alpha-tocotrienol + H+ + NADPH + O2 → 13-hydroxy-alpha-tocotrienol + H2O + NADP+ in the cytosol. HMR_6426 (EC 1.14.13.30), encoded by CYP4F11. PMID 11997390, 10191290, 12368403.
- 13-hydroxy-alpha-tocotrienol + NADPH + O2 → 13-carboxy-alpha-tocotrienol + H+ + H2O + NADP+ in the cytosol. HMR_6428 (EC 1.14.13.30), encoded by CYP4F11. PMID 10191290, 11997390, 12368403.
- 13-carboxy-alpha-tocotrienol + ATP + CoA + 3 H+ + H2O + NAD+ + O2 → 11-carboxy-alpha-tocotrienol + AMP + H2O2 + NADH + PPi + propanoyl-CoA in the mitochondria. HMR_6432 (EC 1.1.1.35, 1.3.3.6, 2.3.1.154, 2.3.1.16, 3.1.2.2, 4.2.1.17, 5.1.99.4, 6.2.1.-), encoded by ACAA1 or HSD17B10 or HADHA or ACOX3 or ACOT7 or ACOT8 or ACOT2 or ECHS1 or SLC27A1 or HSD17B4 or HADHB or HADH or SLC27A2 or SLC27A3 or AASDH or ACOX1 or ACSF2 or SLC27A4 or ACAA2 or ACSF3 or ACOT1 or AMACR.
- 11-carboxy-alpha-tocotrienol + ATP + CoA + H+ + H2O + NAD+ + O2 → 9-carboxy-alpha-tocotrienol + acetyl-CoA + AMP + H2O2 + NADH + PPi in the mitochondria. HMR_6433 (EC 1.1.1.35, 1.3.1.34, 1.3.3.6, 2.3.1.16, 3.1.2.2, 3.1.2.27, 4.2.1.17, 5.1.99.4, 5.3.3.8, 6.2.1.-), encoded by ACAA1 or HSD17B10 or HADHA or ACOX3 or ACOT7 or ACOT8 or DECR1 or ACOT2 or ECHS1 or SLC27A1 or HSD17B4 or HADHB or HADH or SLC27A2 or SLC27A3 or AASDH or ACOX1 or ACSF2 or SLC27A4 or ACAA2 or ECI1 or ACSF3 or ACOT1 or ECI2 or AMACR or DECR2.
- 9-carboxy-alpha-tocotrienol + ATP + CoA + 3 H+ + H2O + NAD+ + O2 → 7-carboxy-alpha-tocotrienol + AMP + H2O2 + NADH + PPi + propanoyl-CoA in the mitochondria. HMR_6434, no gene assigned.
- 7-carboxy-alpha-tocotrienol + ATP + CoA + 3 H+ + H2O + NAD+ + O2 → 5-carboxy-alpha-chromanol + acetyl-CoA + AMP + H2O2 + NADH + PPi in the mitochondria. HMR_6435 (EC 1.1.1.35, 1.3.1.34, 1.3.3.6, 2.3.1.16, 3.1.2.2, 3.1.2.27, 4.2.1.17, 5.1.99.4, 5.3.3.8, 6.2.1.-), encoded by ACAA1 or HSD17B10 or HADHA or ACOX3 or ACOT7 or ACOT8 or DECR1 or ACOT2 or ECHS1 or SLC27A1 or HSD17B4 or HADHB or HADH or SLC27A2 or SLC27A3 or AASDH or ACOX1 or ACSF2 or SLC27A4 or ACAA2 or ECI1 or ACSF3 or ACOT1 or ECI2 or AMACR or DECR2.
- 5-carboxy-alpha-chromanol + ATP + CoA + H+ + H2O + NAD+ + O2 → 3-carboxy-alpha-chromanol + AMP + H2O2 + NADH + PPi + propanoyl-CoA in the mitochondria. HMR_6436 (EC 1.1.1.35, 1.3.3.6, 2.3.1.154, 2.3.1.16, 3.1.2.2, 4.2.1.17, 5.1.99.4, 6.2.1.-), encoded by ACAA1 or HSD17B10 or HADHA or ACOX3 or ACOT7 or ACOT8 or ACOT2 or ECHS1 or SLC27A1 or HSD17B4 or HADHB or HADH or SLC27A2 or SLC27A3 or AASDH or ACOX1 or ACSF2 or SLC27A4 or ACAA2 or ACSF3 or ACOT1 or AMACR.
- gamma-tocotrienol + H+ + NADPH + O2 → 13-hydroxy-gamma-tocotrienol + H2O + NADP+ in the cytosol. HMR_6441 (EC 1.14.13.30), encoded by CYP4F11. PMID 11997390, 10191290, 12368403.
- 13-hydroxy-gamma-tocotrienol + NADPH + O2 → 13-carboxy-gamma-tocotrienol + H+ + H2O + NADP+ in the cytosol. HMR_6443 (EC 1.14.13.30), encoded by CYP4F11. PMID 11997390, 10191290, 12368403.
- 13-carboxy-gamma-tocotrienol + ATP + CoA + 3 H+ + H2O + NAD+ + O2 → 11-carboxy-gamma-tocotrienol + AMP + H2O2 + NADH + PPi + propanoyl-CoA in the mitochondria. HMR_6447, no gene assigned.
- 11-carboxy-gamma-tocotrienol + ATP + CoA + H+ + H2O + NAD+ + O2 → 9-carboxy-gamma-tocotrienol + acetyl-CoA + AMP + H2O2 + NADH + PPi in the mitochondria. HMR_6448 (EC 1.1.1.35, 1.3.1.34, 1.3.3.6, 2.3.1.16, 3.1.2.2, 3.1.2.27, 4.2.1.17, 5.1.99.4, 5.3.3.8, 6.2.1.-), encoded by ACAA1 or HSD17B10 or HADHA or ACOX3 or ACOT7 or ACOT8 or DECR1 or ACOT2 or ECHS1 or SLC27A1 or HSD17B4 or HADHB or HADH or SLC27A2 or SLC27A3 or AASDH or ACOX1 or ACSF2 or SLC27A4 or ACAA2 or ECI1 or ACSF3 or ACOT1 or ECI2 or AMACR or DECR2.
- 9-carboxy-gamma-tocotrienol + ATP + CoA + 3 H+ + H2O + NAD+ + O2 → 7-carboxy-gamma-tocotrienol + AMP + H2O2 + NADH + PPi + propanoyl-CoA in the mitochondria. HMR_6450 (EC 1.1.1.35, 1.3.3.6, 2.3.1.154, 2.3.1.16, 3.1.2.2, 4.2.1.17, 5.1.99.4, 6.2.1.-), encoded by ACAA1 or HSD17B10 or HADHA or ACOX3 or ACOT7 or ACOT8 or ACOT2 or ECHS1 or SLC27A1 or HSD17B4 or HADHB or HADH or SLC27A2 or SLC27A3 or AASDH or ACOX1 or ACSF2 or SLC27A4 or ACAA2 or ACSF3 or ACOT1 or AMACR.
- 7-carboxy-gamma-tocotrienol + ATP + CoA + 3 H+ + H2O + NAD+ + O2 → 5-carboxy-gamma-chromanol + acetyl-CoA + AMP + H2O2 + NADH + PPi in the mitochondria. HMR_6451 (EC 1.1.1.35, 1.3.1.34, 1.3.3.6, 2.3.1.16, 3.1.2.2, 3.1.2.27, 4.2.1.17, 5.1.99.4, 5.3.3.8, 6.2.1.-), encoded by ACAA1 or HSD17B10 or HADHA or ACOX3 or ACOT7 or ACOT8 or DECR1 or ACOT2 or ECHS1 or SLC27A1 or HSD17B4 or HADHB or HADH or SLC27A2 or SLC27A3 or AASDH or ACOX1 or ACSF2 or SLC27A4 or ACAA2 or ECI1 or ACSF3 or ACOT1 or ECI2 or AMACR or DECR2.
- 5-carboxy-gamma-chromanol + ATP + CoA + H+ + H2O + NAD+ + O2 → AMP + gamma-carboxyethyl-hydroxychroman + H2O2 + NADH + PPi + propanoyl-CoA in the mitochondria. HMR_6453 (EC 1.1.1.35, 1.3.3.6, 2.3.1.154, 2.3.1.16, 3.1.2.2, 4.2.1.17, 5.1.99.4, 6.2.1.-), encoded by ACAA1 or HSD17B10 or HADHA or ACOX3 or ACOT7 or ACOT8 or ACOT2 or ECHS1 or SLC27A1 or HSD17B4 or HADHB or HADH or SLC27A2 or SLC27A3 or AASDH or ACOX1 or ACSF2 or SLC27A4 or ACAA2 or ACSF3 or ACOT1 or AMACR.
- gamma-tocopherol + H+ + NADPH + O2 → 13-hydroxy-gamma-tocopherol + H2O + NADP+ in the cytosol. HMR_6464 (EC 1.14.13.30), encoded by CYP4F11. PMID 11997390.
- 13-hydroxy-gamma-tocopherol + NADPH + O2 → 13-carboxy-gamma-tocopherol + H+ + H2O + NADP+ in the cytosol. HMR_6466 (EC 1.14.13.30), encoded by CYP4F11. PMID 11997390.
- 13-carboxy-gamma-tocopherol + ATP + CoA + H+ + H2O + NAD+ + O2 → 11-carboxy-gamma-chromanol + AMP + H2O2 + NADH + PPi + propanoyl-CoA in the mitochondria. HMR_6470, no gene assigned.
- 11-carboxy-gamma-chromanol + ATP + CoA + H+ + H2O + NAD+ + O2 → 9-carboxy-gamma-chromanol + acetyl-CoA + AMP + H2O2 + NADH + PPi in the mitochondria. HMR_6471 (EC 1.1.1.35, 1.3.3.6, 2.3.1.154, 2.3.1.16, 3.1.2.2, 4.2.1.17, 5.1.99.4, 6.2.1.-), encoded by ACAA1 or HSD17B10 or HADHA or ACOX3 or ACOT7 or ACOT8 or ACOT2 or ECHS1 or SLC27A1 or HSD17B4 or HADHB or HADH or SLC27A2 or SLC27A3 or AASDH or ACOX1 or ACSF2 or SLC27A4 or ACAA2 or ACSF3 or ACOT1 or AMACR.
- 9-carboxy-gamma-chromanol + ATP + CoA + H+ + H2O + NAD+ + O2 → 7-carboxy-gamma-chromanol + AMP + H2O2 + NADH + PPi + propanoyl-CoA in the mitochondria. HMR_6472 (EC 1.1.1.35, 1.3.3.6, 2.3.1.154, 2.3.1.16, 3.1.2.2, 4.2.1.17, 5.1.99.4, 6.2.1.-), encoded by ACAA1 or HSD17B10 or HADHA or ACOX3 or ACOT7 or ACOT8 or ACOT2 or ECHS1 or SLC27A1 or HSD17B4 or HADHB or HADH or SLC27A2 or SLC27A3 or AASDH or ACOX1 or ACSF2 or SLC27A4 or ACAA2 or ACSF3 or ACOT1 or AMACR.
- 7-carboxy-gamma-chromanol + ATP + CoA + H+ + H2O + NAD+ + O2 → 5-carboxy-gamma-chromanol + acetyl-CoA + AMP + H2O2 + NADH + PPi in the mitochondria. HMR_6473 (EC 1.1.1.35, 1.3.3.6, 2.3.1.154, 2.3.1.16, 3.1.2.2, 4.2.1.17, 5.1.99.4, 6.2.1.-), encoded by ACAA1 or HSD17B10 or HADHA or ACOX3 or ACOT7 or ACOT8 or ACOT2 or ECHS1 or SLC27A1 or HSD17B4 or HADHB or HADH or SLC27A2 or SLC27A3 or AASDH or ACOX1 or ACSF2 or SLC27A4 or ACAA2 or ACSF3 or ACOT1 or AMACR.
- alpha-tocopherol + H+ + NADPH + O2 → 13-hydroxy-alpha-tocopherol + H2O + NADP+ in the cytosol. HMR_6476 (EC 1.14.13.30), encoded by CYP4F11. PMID 11997390.
- 13-hydroxy-alpha-tocopherol + NADPH + O2 → 13-carboxy-alpha-tocopherol + H+ + H2O + NADP+ in the cytosol. HMR_6478 (EC 1.14.13.30), encoded by CYP4F11. PMID 11997390.
- 13-carboxy-alpha-tocopherol + ATP + CoA + H+ + H2O + NAD+ + O2 → 11-carboxy-alpha-chromanol + AMP + H2O2 + NADH + PPi + propanoyl-CoA in the mitochondria. HMR_6482, no gene assigned.
- 11-carboxy-alpha-chromanol + ATP + CoA + H+ + H2O + NAD+ + O2 → 9-carboxy-alpha-chromanol + acetyl-CoA + AMP + H2O2 + NADH + PPi in the mitochondria. HMR_6484 (EC 1.1.1.35, 1.3.3.6, 2.3.1.154, 2.3.1.16, 3.1.2.2, 4.2.1.17, 5.1.99.4, 6.2.1.-), encoded by ACAA1 or HSD17B10 or HADHA or ACOX3 or ACOT7 or ACOT8 or ACOT2 or ECHS1 or SLC27A1 or HSD17B4 or HADHB or HADH or SLC27A2 or SLC27A3 or AASDH or ACOX1 or ACSF2 or SLC27A4 or ACAA2 or ACSF3 or ACOT1 or AMACR.
- 9-carboxy-alpha-chromanol + ATP + CoA + H+ + H2O + NAD+ + O2 → 7-carboxy-alpha-chromanol + AMP + H2O2 + NADH + PPi + propanoyl-CoA in the mitochondria. HMR_6486 (EC 1.1.1.35, 1.3.3.6, 2.3.1.154, 2.3.1.16, 3.1.2.2, 4.2.1.17, 5.1.99.4, 6.2.1.-), encoded by ACAA1 or HSD17B10 or HADHA or ACOX3 or ACOT7 or ACOT8 or ACOT2 or ECHS1 or SLC27A1 or HSD17B4 or HADHB or HADH or SLC27A2 or SLC27A3 or AASDH or ACOX1 or ACSF2 or SLC27A4 or ACAA2 or ACSF3 or ACOT1 or AMACR.
- 7-carboxy-alpha-chromanol + ATP + CoA + H+ + H2O + NAD+ + O2 → 5-carboxy-alpha-chromanol + acetyl-CoA + AMP + H2O2 + NADH + PPi in the mitochondria. HMR_6488, no gene assigned.
- gamma-CEHC-glucuronide + H2O ⇌ gamma-carboxyethyl-hydroxychroman + glucuronate + H+ in the cytosol. HMR_6492 (EC 3.2.1.31), encoded by GUSB. PMID 10191290.
- 3-carboxy-alpha-chromanol + UDP-glucuronate → alpha-CEHC-glucuronide + UDP in the cytosol. HMR_6495 (EC 2.4.1.17), encoded by UGT2B10. PMID 10191290.
- alpha-CEHC-glucuronide + H2O → 3-carboxy-alpha-chromanol + glucuronate + H+ in the cytosol. HMR_6496 (EC 3.2.1.31), encoded by GUSB. PMID 10191290, 11818531, 11087858, 10690708.

Subsystem: Vitamin E metabolism